One subsystem of Gemmata_massiliana (AuReMe/HoloInteract), a genome-scale metabolic model of Gemmata massiliana: 3 reactions and 3 genes.

- adenosine + phosphate <=> adenine + α-D-ribose-1-phosphate in the cytosol. purine-nucleoside phosphorylase, encoded by (SOIL9_RS15900) or (SOIL9_RS13965).
- inosine + phosphate <=> hypoxanthine + α-D-ribose-1-phosphate in the cytosol. purine-nucleoside phosphorylase, encoded by (SOIL9_RS15900) or (SOIL9_RS13965).
- hypoxanthine + 5-phospho-α-D-ribose 1-diphosphate => IMP + diphosphate in the cytosol. hypoxanthine phosphoribosyltransferase, encoded by SOIL9_RS41175.

Subsystem: adenine and adenosine salvage III